Fatty acid synthesis in an organism or community that the file does not name
Subsystem of draft (petemeng/metagenomics-best-practices), a genome-scale metabolic model of an organism or community that the file does not name. It holds 4 reactions and 6 genes.
The model file names no subsystems; reactions are grouped by the subsystem or pathway that their identifiers have in BiGG, VMH, KEGG or MetaCyc, so a group may be only a fragment of its pathway.

reaction | equation | compartment | EC | gene rule | PMID
Fatty acid biosynthesis (n-C14:1) | Dodecanoyl-ACP (n-C12:0ACP) + 2 H+ + Malonyl-[acyl-carrier protein] + NADPH → Acyl carrier protein + CO2 + H2O + NADP+ + Cis-tetradec-7-enoyl-[acyl-carrier protein] (n-C14:1) | cytosol | - | SGB_016__k141_14549_29 | -
B-ketoacyl synthetase (octadecanoate) | Acetyl-CoA + 23 H+ + 8 Malonyl CoA + 16 NADPH → 8 CO2 + 9 CoA + 7 H2O + 16 NADP+ + Octadecanoate (n-C18:0) | cytosol | 2.3.1.41 | (SGB_016__k141_13268_10 and SGB_016__k141_13268_11 and SGB_016__k141_13268_7 and SGB_016__k141_13268_9) or (SGB_016__k141_13268_10 and SGB_016__k141_13268_7 and SGB_016__k141_13268_9 and SGB_016__k141_27877_59) | -
B-ketoacyl synthetase (n-C18:1) | Acetyl-CoA + 22 H+ + 8 Malonyl CoA + 15 NADPH → 8 CO2 + 9 CoA + 7 H2O + 15 NADP+ + Octadecenoate (n-C18:1) | cytosol | - | (SGB_016__k141_13268_10 and SGB_016__k141_13268_11 and SGB_016__k141_13268_7 and SGB_016__k141_13268_9) or (SGB_016__k141_13268_10 and SGB_016__k141_13268_7 and SGB_016__k141_13268_9 and SGB_016__k141_27877_59) | -
B-ketoacyl synthetase (n-C16:1) | Acetyl-CoA + 19 H+ + 7 Malonyl CoA + 13 NADPH → 7 CO2 + 8 CoA + 6 H2O + Hexadecenoate (n-C16:1) + 13 NADP+ | cytosol | - | (SGB_016__k141_13268_10 and SGB_016__k141_13268_11 and SGB_016__k141_13268_7 and SGB_016__k141_13268_9) or (SGB_016__k141_13268_10 and SGB_016__k141_13268_7 and SGB_016__k141_13268_9 and SGB_016__k141_27877_59) | -

Genes: SGB_016__k141_14549_29, SGB_016__k141_13268_10, SGB_016__k141_13268_11, SGB_016__k141_13268_7, SGB_016__k141_13268_9, SGB_016__k141_27877_59